AGORA2 Blautia nov ERR1203955: Biotin metabolism
Organism: Blautia nov ERR1203955
4 reactions and 7 genes.

1. adenosylmethionine-8-amino-7-oxononanoate transaminase, EC 2.6.1.62
   8-Amino-7-oxononanoate + S-Adenosyl-L-methionine <=> S-Adenosyl-4-methylthio-2-oxobutanoate + 7,8-Diaminononanoate  (cytosol)
   Genes: ERR1203955.contigs.RAST.CDS.2699

2. dethiobiotin synthase, EC 6.3.3.3
   ATP + CO2 + 7,8-Diaminononanoate => ADP + Dethiobiotin + 3 H+ + phosphate  (cytosol)
   Genes: ERR1203955.contigs.RAST.CDS.2700

3. Biotin synthase, EC 2.8.1.6
   S-Adenosyl-L-methionine + Dethiobiotin + Sulfur => Biotin + 5-Deoxyadenosine + H+ + L-methionine  (cytosol)
   Genes: ERR1203955.contigs.RAST.CDS.2701

4. biotin-carboxyl-carrier-protein:carbon-dioxide ligase (ADP-forming)
   Holocarboxylase (biotin covalent bound to Lys residue of apoC) + ATP + Bicarbonate => ADP + Carboxybiotin-carboxyl-carrier protein + H+ + phosphate  (cytosol)
   Genes: ERR1203955.contigs.RAST.CDS.2315 and unknown gene and (ERR1203955.contigs.RAST.CDS.288 or ERR1203955.contigs.RAST.CDS.2452) and ERR1203955.contigs.RAST.CDS.2313

Genes: ERR1203955.contigs.RAST.CDS.2699, ERR1203955.contigs.RAST.CDS.2315, ERR1203955.contigs.RAST.CDS.288, ERR1203955.contigs.RAST.CDS.2452, ERR1203955.contigs.RAST.CDS.2313, ERR1203955.contigs.RAST.CDS.2701, ERR1203955.contigs.RAST.CDS.2700